Sulfur metabolism in Akkermansia muciniphila (strain ATCC BAA-835)
Subsystem of Path2Models BMID000000140891, a genome-scale metabolic model of Akkermansia muciniphila (strain ATCC BAA-835). It holds 11 reactions and 17 genes.
The model assigns no subsystems; reactions are grouped by the KEGG pathway of their KEGG reaction, so a group may be only a fragment of its pathway. Arrows are two-way because the pipeline did not curate directions.

1. O3-acetyl-L-serine:hydrogen-sulfide 2-amino-2-carboxyethyltransferase, EC 2.5.1.47, 2.5.1.49, 2.5.1.65, 4.2.99.8
   acetate + L-cysteine zwitterion ⇌ O-acetyl-L-serine zwitterion + hydrogen sulfide  (intracellular)
   Genes: Amuc_1301 or Amuc_2014 or MetaCyc_GHZ7_1342_MONOMER or MetaCyc_GHZ7_2071_MONOMER or MetaCyc_GHZ7_815_MONOMER

2. acetyl-CoA:L-serine O-acetyltransferase, EC 2.3.1.30
   CoA + O-acetyl-L-serine zwitterion ⇌ acetyl-CoA(4-) + L-serine  (intracellular)
   Genes: Amuc_0527 or MetaCyc_GHZ7_547_MONOMER

3. hydrogen-sulfide:NADP+ oxidoreductase, EC 1.8.1.2, 1.8.2.2
   3 H2O + 3 NADP(+) + hydrogen sulfide ⇌ 3 H(+) + 3 NADPH + HSO(3)(-)  (intracellular)
   Genes: Amuc_0631 or Amuc_1294 or MetaCyc_GHZ7_1335_MONOMER

4. adenosine 3',5'-bisphosphate,sulfite:oxidized-thioredoxin oxidoreductase (3'-phosphoadenosine-5'-phosphosulfate -forming), EC 1.8.4.8
   H(+) + thioredoxin disulfide + adenosine 3',5'-bisphosphate + HSO(3)(-) ⇌ thioredoxin + 3'-phosphoadenosine-5'-phosphosulfate  (intracellular)
   Genes: Amuc_1300 or MetaCyc_GHZ7_807_MONOMER or MetaCyc_GHZ7_1341_MONOMER

5. ATP:adenylylsulfate 3'-phosphotransferase, EC 2.7.1.25
   H(+) + 3'-phosphoadenosine-5'-phosphosulfate + ADP ⇌ adenosine 5'-phosphosulfate + ATP  (intracellular)
   Genes: Amuc_1298 or MetaCyc_GHZ7_1339_MONOMER

6. ATP:sulfate adenylyltransferase, EC 2.7.7.4
   H(+) + ATP + sulfate ⇌ diphosphate(3-) + adenosine 5'-phosphosulfate  (intracellular)
   Genes: Amuc_1298 or Amuc_1299 or MetaCyc_GHZ7_1340_MONOMER or MetaCyc_GHZ7_1339_MONOMER

7. 3'-Phospho-5'-adenylyl sulfate 3'-phosphohydrolase, EC 3.1.3.7
   H2O + 3'-phosphoadenosine-5'-phosphosulfate ⇌ adenosine 5'-phosphosulfate + phosphate  (intracellular)
   Genes: Amuc_1298

8. ADP:sulfate adenylyltransferase, EC 2.7.7.5
   H(+) + sulfate + ADP ⇌ adenosine 5'-phosphosulfate + phosphate  (intracellular)
   Genes: Amuc_1298 or Amuc_1299

9. Adenylylsulfate sulfohydrolase, EC 3.6.2.1
   H2O + adenosine 5'-phosphosulfate ⇌ 2 H(+) + AMP + sulfate  (intracellular)
   Genes: Amuc_1298 or Amuc_1299

10. Hydrogen-sulfide:ferredoxin oxidoreductase, EC 1.8.7.1
   8 H(+) + 3 reduced ferredoxin + HSO(3)(-) ⇌ 3 oxidized ferredoxin + 3 H2O + hydrogen sulfide  (intracellular)
   Genes: Amuc_0631 or Amuc_1294

11. hydrogen-sulfide:acceptor oxidoreductase, EC 1.8.99.1
   3 H2O + hydrogen sulfide + an oxidized electron acceptor ⇌ 6 H(+) + AH2 + HSO(3)(-)  (intracellular)
   Genes: Amuc_0631 or Amuc_1294

Genes: Amuc_1298, Amuc_1299, MetaCyc_GHZ7_1340_MONOMER, MetaCyc_GHZ7_1339_MONOMER, Amuc_1301, Amuc_2014, MetaCyc_GHZ7_1342_MONOMER, MetaCyc_GHZ7_2071_MONOMER, MetaCyc_GHZ7_815_MONOMER, Amuc_0527, MetaCyc_GHZ7_547_MONOMER, Amuc_1300, MetaCyc_GHZ7_807_MONOMER, MetaCyc_GHZ7_1341_MONOMER, Amuc_0631, Amuc_1294, MetaCyc_GHZ7_1335_MONOMER